One subsystem of AGORA2 Mobiluncus curtisii ATCC 43063, a genome-scale metabolic model of Mobiluncus curtisii ATCC 43063, version 2.01: 7 reactions and 10 genes.
Reactions are grouped by the subsystem they have in other AGORA2 strains.

1. Acetoacetyl Coenzyme A:Acetate Coa-Transferase, EC 6.2.1.16
   Acetoacetate + ATP + CoA => Acetoacetyl-CoA + AMP + Diphosphate  (cytoplasm)
   Genes: (g.2215.peg.759 or g.2215.peg.112 or g.2215.peg.1326 or g.2215.peg.717) and unknown gene
   Rhea 16120; KEGG R01357; MetaNetX MNXR95136

2. 3-Oxopropanoate:NADP+ oxidoreductase (decarboxylating, CoA-acetylating)
   CoA + 3-oxopropanoate + NADP+ <=> H+ + Malonyl-CoA + NADPH  (cytoplasm)
   Genes: g.2215.peg.1011
   MetaNetX MNXR8994

3. Malonyl CoA pyruvate carboxytransferase
   Malonyl-CoA + Pyruvate <=> Acetyl-CoA + Oxaloacetate  (cytoplasm)
   Genes: g.2215.peg.571
   MetaNetX MNXR14578

4. S 2 Methyl 3 oxopropanoyl CoA pyruvate carboxyltransferase
   (S)-methylmalonyl-CoA(5-) + Pyruvate <=> Oxaloacetate + Propanoyl-CoA  (cytoplasm)
   Genes: g.2215.peg.571
   MetaNetX MNXR84576

5. Phosphate acetyltransferase, EC 2.3.1.8
   phosphate + Propanoyl-CoA => CoA + Propanoyl phosphate  (cytoplasm)
   Genes: g.2215.peg.99
   MetaNetX MNXR4501

6. Propionate kinase, EC 2.7.2.1
   ADP + Propanoyl phosphate <=> ATP + Propionate  (cytoplasm)
   Genes: g.2215.peg.268
   MetaNetX MNXR4375

7. 2-Oxobutanoate formate lyase, EC 2.3.1.54
   2-Oxobutanoate + CoA => Formate + Propanoyl-CoA  (cytoplasm)
   Genes: g.2215.peg.1495 or g.2215.peg.1362
   MetaNetX MNXR3938

Genes: g.2215.peg.759, g.2215.peg.112, g.2215.peg.1326, g.2215.peg.717, g.2215.peg.571, g.2215.peg.1011, g.2215.peg.1495, g.2215.peg.1362, g.2215.peg.268, g.2215.peg.99

Subsystem: Propanoate metabolism